One subsystem of KBase model GCF_000815185.1, a genome-scale metabolic model of Xanthomonas sacchari: 14 reactions and 15 genes.
The model file names no subsystems; reactions are grouped by the subsystem or pathway that their identifiers have in BiGG, VMH, KEGG or MetaCyc, so a group may be only a fragment of its pathway.

- ATP + D-Ribose <=> ADP + H+ + ribose-5-phosphate in the cytosol. ATP:D-ribose 5-phosphotransferase (EC 2.7.1.15), encoded by SB85_RS08825 and SB85_RS00675.
- ribose-5-phosphate <=> D-Ribulose5-phosphate in the cytosol. D-ribose-5-phosphate aldose-ketose-isomerase (EC 5.3.1.6), encoded by SB85_RS17445.
- D-Ribulose5-phosphate <=> D-Xylulose5-phosphate in the cytosol. D-Ribulose-5-phosphate 3-epimerase (EC 5.1.3.1), encoded by SB85_RS11150.
- Glyceraldehyde3-phosphate + Sedoheptulose7-phosphate <=> ribose-5-phosphate + D-Xylulose5-phosphate in the cytosol. Sedoheptulose-7-phosphate:D-glyceraldehyde-3-phosphate glycolaldehyde transferase (EC 2.2.1.1), encoded by SB85_RS17695.
- ATP + ribose-5-phosphate <=> AMP + H+ + PRPP in the cytosol. ATP:D-ribose-5-phosphate diphosphotransferase (EC 2.7.6.1), encoded by SB85_RS08320.
- ATP + 2-keto-3-deoxygluconate <=> ADP + H+ + 2-Keto-3-deoxy-6-phosphogluconate in the cytosol. ATP:2-dehydro-3-deoxy-D-gluconate 6-phosphotransferase (EC 2.7.1.178, 2.7.1.45), encoded by SB85_RS12755.
- Glyceraldehyde3-phosphate + Sedoheptulose7-phosphate <=> D-fructose-6-phosphate + D-Erythrose4-phosphate in the cytosol. sedoheptulose-7-phosphate:D-glyceraldehyde-3-phosphate glyceronetransferase (EC 2.2.1.2), encoded by SB85_RS08555.
- ADP + H+ + deoxyribose-5-phosphate <=> ATP + Thyminose in the cytosol. Deoxyribokinase (EC 2.7.1.15), encoded by SB85_RS08825 and SB85_RS00675.
- NADP + beta-D-Glucose 6-phosphate <=> NADPH + H+ + 6-phospho-D-glucono-1-5-lactone in the cytosol. beta-D-Glucose-6-phosphate:NADP+ 1-oxoreductase (EC 1.1.1.49), encoded by SB85_RS11710 and SB85_RS18240.
- H2O + 6-phospho-D-glucono-1-5-lactone => H+ + 6-Phospho-D-gluconate in the cytosol. 6-Phospho-D-glucono-1,5-lactone lactonohydrolase (EC 3.1.1.31), encoded by SB85_RS18250.
- 6-Phospho-D-gluconate => H2O + 2-Keto-3-deoxy-6-phosphogluconate in the cytosol. 6-Phospho-D-gluconate hydro-lyase(2-dehydro-3-deoxy-6-phospho-D-gluconate-forming) (EC 4.2.1.12), encoded by SB85_RS18255.
- NADP + 6-Phospho-D-gluconate => NADPH + CO2 + D-Ribulose5-phosphate in the cytosol. 6-Phospho-D-gluconate:NADP+ 2-oxidoreductase (decarboxylating) (EC 1.1.1.351, 1.1.1.44), encoded by SB85_RS16740.
- ATP + GLCN <=> ADP + H+ + 6-Phospho-D-gluconate in the cytosol. ATP:D-Gluconate 6-phosphotransferase (EC 2.7.1.12), encoded by SB85_RS12110.
- H2O + Gluconolactone => H+ + GLCN in the cytosol. D-Glucono-1,5-lactone lactonohydrolase (EC 3.1.1.17), encoded by SB85_RS08645.

Subsystem: Pentose phosphate pathway